De Novo Triacylglycerol Biosynthesis TG(i-21:0/a-15:0/i-12:0) (SMP0107696, PW108737)

Organism: Rattus norvegicus
Category: Metabolic

Summary:
A triglyceride (TG, triacylglycerol, TAG, or triacylglyceride) is an ester derived from glycerol and three fatty acids. Triglycerides are the main constituents of body fat in humans and other animals, as well as vegetable fat. They are also present in the blood to enable the bidirectional transference of adipose fat and blood glucose from the liver, and are a major component of human skin oils (Wikipedia). De novo biosynthesis of triglycerides is also known as the phosphatidic acid pathway, and it is mainly associated with the liver and adipose tissue. All membrane-localized enzymes are coloured dark green in the image. First, dihydroxyacetone phosphate (or glycerone phosphate) from glycolysis is used by the cytosolic enzyme glycerol-3-phosphate dehydrogenase [NAD(+)] to synthesize sn-glycerol 3-phosphate. Second, the mitochondrial outer membrane enzyme glycerol-3-phosphate acyltransferase esterifies an acyl-group to the sn-1 position of sn-glycerol 3-phosphate to form 1-acyl-sn-glycerol 3-phosphate (lysophosphatidic acid or LPA). The next three steps are localized to the endoplasmic reticulum membrane. The enzyme 1-acyl-sn-glycerol-3-phosphate acyltransferase converts LPA into phosphatidic acid (1,2-diacyl-sn-glycerol 3-phosphate) by esterifying an acyl-group to the sn-2 position of the glycerol backbone. Next, magnesium-dependent phosphatidate phosphatase catalyzes the conversion of phosphatidic acid into diacylglycerol. Last, the enzyme diacylglycerol O-acyltransferase synthesizes triacylglycerol from diacylglycerol and a fatty acyl-CoA.

Steps:
1. NADH + Dihydroxyacetone phosphate + Hydrogen Ion => NAD + Glycerol 3-phosphate; enzyme: Glycerol-3-phosphate dehydrogenase [NAD(+)], cytoplasmic (Gpd1l)
2. Isoheneicosanoyl-CoA + Glycerol 3-phosphate => Coenzyme A + LPA(i-21:0/0:0); enzyme: Glycerol-3-phosphate acyltransferase 2, mitochondrial (Gpat2)
3. Transport: LPA(i-21:0/0:0) [Mitochondrial Outer Membrane] => LPA(i-21:0/0:0) [Endoplasmic Reticulum Membrane]
4. Anteisopentadecanoyl-CoA + LPA(i-21:0/0:0) => Coenzyme A + PA(i-21:0/a-15:0); enzyme: 1-acylglycerol-3-phosphate O-acyltransferase 1
5. Water + PA(i-21:0/a-15:0) => DG(i-21:0/a-15:0/0:0) + Phosphate; enzyme: Lipin 2
6. DG(i-21:0/a-15:0/0:0) + Isododecanoyl-CoA => Coenzyme A + TG(i-21:0/a-15:0/i-12:0); enzyme: Diacylglycerol O-acyltransferase (Dgat1)

Linked pathways:
Glycolysis via Dihydroxyacetone phosphate

Proteins:
Glycerol-3-phosphate dehydrogenase [NAD(+)] (Gpd1l, D3ZAP9); Glycerol-3-phosphate acyltransferase 2, mitochondrial (Gpat2, D3ZI76); 1-acylglycerol-3-phosphate O-acyltransferase 1; Lipin 2; Diacylglycerol O-acyltransferase 1 (Dgat1, Q9ERM3)

Metabolites:
Anteisopentadecanoyl-CoA; Coenzyme A; DG(i-21:0/a-15:0/0:0); Dihydroxyacetone phosphate; Glycerol 3-phosphate; Hydrogen Ion; Isododecanoyl-CoA; Isoheneicosanoyl-CoA; LPA(i-21:0/0:0); NAD; NADH; PA(i-21:0/a-15:0); Phosphate; TG(i-21:0/a-15:0/i-12:0); Water